Cardiolipin Biosynthesis CL(18:2(9Z,12Z)/16:1(9Z)/18:4(6Z,9Z,12Z,15Z)/20:3(11Z,14Z,17Z)) (SMP0217110)

Organism: Homo sapiens
Category: Metabolite Pathway / Metabolic

Description
Cardiolipin (CL) is an important component of the inner mitochondrial membrane where it constitutes about 20% of the total lipid composition. It is essential for the optimal function of numerous enzymes that are involved in mitochondrial energy metabolism (Wikipedia). Cardiolipin biosynthesis occurs mainly in the mitochondria, but there also exists an alternative synthesis route for CDP-diacylglycerol that takes place in the endoplasmic reticulum. This second route may supplement this pathway. All membrane-localized enzymes are coloured dark green in the image. First, dihydroxyacetone phosphate (or glycerone phosphate) from glycolysis is used by the cytosolic enzyme glycerol-3-phosphate dehydrogenase [NAD(+)] to synthesize sn-glycerol 3-phosphate. Second, the mitochondrial outer membrane enzyme glycerol-3-phosphate acyltransferase esterifies an acyl-group to the sn-1 position of sn-glycerol 3-phosphate to form 1-acyl-sn-glycerol 3-phosphate (lysophosphatidic acid or LPA). Third, the enzyme 1-acyl-sn-glycerol-3-phosphate acyltransferase converts LPA into phosphatidic acid (PA or 1,2-diacyl-sn-glycerol 3-phosphate) by esterifying an acyl-group to the sn-2 position of the glycerol backbone. PA is then transferred to the inner mitochondrial membrane to continue cardiolipin synthesis. Fourth, magnesium-dependent phosphatidate cytidylyltransferase catalyzes the conversion of PA into CDP-diacylglycerol. Fifth, CDP-diacylglycerol--glycerol-3-phosphate 3-phosphatidyltransferase synthesizes phosphatidylglycerophosphate (PGP). Sixth, phosphatidylglycerophosphatase and protein-tyrosine phosphatase dephosphorylates PGP to form phosphatidylglycerol (PG). Last, cardiolipin synthase catalyzes the synthesis of cardiolipin by transferring a phosphatidyl group from a second CDP-diacylglycerol to PG. It requires a divalent metal cation cofactor.

References
PMID 16678169, PMID 21173190, PMID 22409430, PMID 18238778, PMID 16460752, PMID 24549054, PMID 7772607, PMID 14702039, PMID 17974005